Organism: Saccharomyces cerevisiae
Category: Metabolite Pathway / Metabolic

Summary
The biosynthesis of cardiolipin (CL) begins in the endoplasmic reticulum. Glycerone phosphate interacts with an NADPH resulting in the release of NADP and glycerol 3-phosphate. Glycerol 3-phosphate reacts with glycerol-3-phosphate O-acyltransferase resulting in the release of 1-acyl-sn-glycerol 3-phosphate (lysophosphatidic acid or LysoPA). The resulting compound reacts with an acyl-CoA via lysophosphatidate acyltransferase, resulting in the release of a phosphatidic acid (PA or 1,2-diacyl-sn-glycerol 3-phosphate). Phosphatidic acid is transported to the mitochondrial outer membrane. Once in, it gets transported into the mitochondrial inner membrane. The phosphatidic acid reacts with cytidine triphosphate through a phosphatidate cytidyltransferase resulting in the release of a CDP-diacylglycerol (CDP-DG). The resulting compound reacts with a glycerol 3-phosphate through a CDP-diacylglycerol-glycerol-3-phosphate 3-phosphatidyltransferase resulting in the release of cytidine monophosphate and phosphatidylglycerophosphate (PGP). PGP reacts with phosphatidylglycerophosphatase GEP4 resulting in the release of phosphatidylglycerol (PG). PG reacts with a CDP-DG through a cardiolipin synthase resulting in the release of CL and cytidine monophosphate. Cardiolipin remodelling begins with the removal of an acyl chain to form 1-monolysocardiolipin (1-MLCL) via the lipase Cld1p. This is followed by the enzyme Taz1p transferring an acyl chain from a phospholipid (e.g. phosphatidylcholine) to reform cardiolipin.

Reactions and transport
1. Hydrogen Ion + Glycerone phosphate + NADPH => NADP + Glycerol 3-phosphate
2. (2E)-Hexadecenoyl-CoA + Glycerol 3-phosphate => Coenzyme A + 1-palmitoylglycerol 3-phosphate; catalysed by Glycerol-3-phosphate O-acyltransferase (GPT2, SCT1)
3. Palmityl-CoA + 1-palmitoylglycerol 3-phosphate => Coenzyme A + PA(10:0/10:0); catalysed by oleoyl-CoA: lysophosphatidate acyltransferase (LOA1, ALE1, TGL4, SLC1, TGL5)
4. Transport: PA(10:0/10:0) [Mitochondrial Outer Membrane] => PA(10:0/10:0) [Inner Membrane]; transporter: Ups1/Mdm35p heterodimer (UPS1, MDM35)
5. Transport: PA(10:0/10:0) [Endoplasmic Reticulum] => PA(10:0/10:0) [Mitochondrial Outer Membrane]; transporter: ERMES COMPLEX (MMM1, MDM12, MDM10, MDM34)
6. Cytidine triphosphate + Hydrogen Ion + PA(10:0/10:0) => CDP-DG(10:0/10:0) + Pyrophosphate; catalysed by Phosphatidate cytidylyltransferase (CDS1, TAM41); EC 2.7.7.41
7. CDP-DG(10:0/10:0) + Glycerol 3-phosphate => Cytidine monophosphate + PGP(10:0/10:0) + Hydrogen Ion; catalysed by CDP-diacylglycerol--glycerol-3-phosphate 3-phosphatidyltransferase (PGS1); EC 2.7.8.5
8. PGP(10:0/10:0) + Water => PG(10:0/10:0) + Phosphate; catalysed by Phosphatidylglycerophosphatase GEP4, mitochondrial (GEP4); EC 3.1.3.27
9. CDP-DG(20:1(11Z)/28:1(9Z)) + PG(10:0/10:0) => Cytidine monophosphate + Hydrogen Ion + CL(10:0/10:0/20:1(11Z)/28:1(9Z)); catalysed by Cardiolipin synthase (CMP-forming) (CRD1); EC 2.7.8.41
10. CL(10:0/10:0/20:1(11Z)/28:1(9Z)) => CL(10:0/10:0/20:1(11Z)/28:1(9Z)) (the change is not specified)
11. CL(10:0/10:0/20:1(11Z)/28:1(9Z)) => 1-MLCL(0:0/16:0/16:0/16:0); catalysed by lipase Cldp1 (CENPK1137D_3078)
12. 1-MLCL(0:0/16:0/16:0/16:0) => 2-MLCL(10:0/10:0/20:1(11Z)/0:0)
13. 2-MLCL(10:0/10:0/20:1(11Z)/0:0) => 2-MLCL(10:0/10:0/20:1(11Z)/0:0) (the change is not specified)
14. 2-MLCL(10:0/10:0/20:1(11Z)/0:0) => CL(10:0/10:0/20:1(11Z)/28:1(9Z)); catalysed by transacylase Taz1p (CENPK1137D_1833)

Proteins
Glycerol-3-phosphate O-acyltransferase 2 (GPT2, P36148); Glycerol-3-phosphate O-acyltransferase 1 (SCT1, P32784); acyl-CoA:lyso-phospholipid acyltransferase (ALE1, Q08548); Probable 1-acyl-sn-glycerol-3-phosphate acyltransferase (SLC1, P33333); Lipase 4 (TGL4, P36165); Lysophosphatidic acid:oleoyl-CoA acyltransferase 1 (LOA1, Q06508); Lipase 5 (TGL5, Q12043); CDP-diacylglycerol--glycerol-3-phosphate 3-phosphatidyltransferase (PGS1, P25578); Phosphatidate cytidylyltransferase, mitochondrial (TAM41, P53230); Phosphatidylglycerophosphatase GEP4, mitochondrial (GEP4, P38812); Protein UPS1, mitochondrial (UPS1, Q05776); Mitochondrial distribution and morphology protein 34 (MDM34, P53083); Phosphatidate cytidylyltransferase (CDS1, P38221); Mitochondrial distribution and morphology protein 35 (MDM35, O60200); Maintenance of mitochondrial morphology protein 1 (MMM1, P41800); Mitochondrial distribution and morphology protein 10 (MDM10, P18409); Mitochondrial distribution and morphology protein 12 (MDM12, Q92328); Cardiolipin synthase (CMP-forming) (CRD1, Q07560); lipase Cldp1 (CENPK1137D_3078, N1P9W4); transacylase Taz1p (CENPK1137D_1833, N1NWI7)

Metabolites
(2E)-Hexadecenoyl-CoA; 1-MLCL(0:0/16:0/16:0/16:0); 1-palmitoylglycerol 3-phosphate; 2-MLCL(10:0/10:0/20:1(11Z)/0:0); CDP-DG(10:0/10:0); CDP-DG(20:1(11Z)/28:1(9Z)); CL(10:0/10:0/20:1(11Z)/28:1(9Z)); Coenzyme A; Cytidine monophosphate; Cytidine triphosphate; Glycerol 3-phosphate; Glycerone phosphate; Hydrogen Ion; NADP; NADPH; PA(10:0/10:0); PG(10:0/10:0); PGP(10:0/10:0); Palmityl-CoA; Phosphate; Pyrophosphate; Water

References
PMID 8196651, PMID 7961476, PMID 15210723, PMID 7476212, PMID 8789261, PMID 9169874, PMID 11544256, PMID 8196765, PMID 24374639, PMID 7608137, PMID 1332308, PMID 8972579, PMID 8203164

Pathway: Cardiolipin Biosynthesis CL(10:0/10:0/20:1(11Z)/28:1(9Z)) (SMP0002849, PW003647)